# Biosynthesis of unsaturated fatty acids - Corynebacterium diphtheriae CDCE 8392
KEGG pathway cdd01040
Organism: Corynebacterium diphtheriae CDCE 8392 (Prokaryotes > Bacteria > Actinomycetota > Corynebacterium)
Genes are placed on KEGG's reference pathway by orthology. The organism may not use every step.
Class: Metabolism > Lipid metabolism

Reactions:
- Palmitoyl-CoA => Hexadecanoic acid. Palmitoyl-CoA + H2O <=> CoA + Hexadecanoic acid (R01274, EC 3.1.2.20). Catalysed by acyl-CoA thioesterase II: tesB (CDCE8392_1278).
- Links Stearoyl-CoA and Oleoyl-CoA. Stearoyl-CoA + NADPH + H+ + Oxygen <=> Oleoyl-CoA + NADP+ + 2 H2O (R12048, EC 1.14.19.-). Catalysed by NADPH-dependent stearoyl-CoA 9-desaturase: CDCE8392_0652; stearoyl-CoA 9-desaturase NADPH oxidoreductase: CDCE8392_0651.
